coumarins biosynthesis (engineered) in an organism or community that the file does not name
Subsystem of Andres (Talon-Jost/SynCom), a genome-scale metabolic model of an organism or community that the file does not name. It holds 5 reactions and 5 genes.

reaction | equation | compartment | EC | gene rule | PMID
L-phenylalanine ammonia-lyase (trans-cinnamate-forming) | L-Phenylalanine → NH3 + (E)-Cinnamate | cytosol | 4.3.1.23, 4.3.1.25 | gnl_DSMZ_unitig_0_quiver_consensus_2948280_2949755 or gnl_DSMZ_unitig_0_quiver_consensus_482733_484262 or gnl_DSMZ_unitig_0_quiver_consensus_556848_555454 | -
L-tyrosine ammonia-lyase (trans-p-hydroxycinnamate-forming) | L-Tyrosine → NH3 + 4-Coumarate | cytosol | 4.3.1.23, 4.3.1.25 | gnl_DSMZ_unitig_0_quiver_consensus_2948280_2949755 or gnl_DSMZ_unitig_0_quiver_consensus_482733_484262 or gnl_DSMZ_unitig_0_quiver_consensus_556848_555454 | -
S-Adenosyl-L-methionine:caffeoyl-CoA 3-O-methyltransferase | S-Adenosyl-L-methionine + Caffeoyl-CoA ⇌ H+ + S-Adenosyl-homocysteine + Feruloyl-CoA | cytosol | 2.1.1.104 | gnl_DSMZ_unitig_0_quiver_consensus_5098883_5098227 | -
S-adenosyl-L-methionine:caffeoyl-CoA 3-O-methyltransferase | S-Adenosyl-L-methionine + 5-Hydroxyferuloyl-CoA ⇌ 2 H+ + S-Adenosyl-homocysteine + Sinapoyl-CoA | cytosol | 2.1.1.104 | gnl_DSMZ_unitig_0_quiver_consensus_5098883_5098227 | -
Ferulate:CoA ligase (AMP-forming) | ATP + CoA + Ferulate → PPi + H+ + AMP + Feruloyl-CoA | cytosol | 6.2.1.34 | gnl_DSMZ_unitig_0_quiver_consensus_2866442_2868511 | -

Genes: gnl_DSMZ_unitig_0_quiver_consensus_2948280_2949755, gnl_DSMZ_unitig_0_quiver_consensus_482733_484262, gnl_DSMZ_unitig_0_quiver_consensus_556848_555454, gnl_DSMZ_unitig_0_quiver_consensus_5098883_5098227, gnl_DSMZ_unitig_0_quiver_consensus_2866442_2868511